KBase model GCF_000270285.1: Purine metabolism
Organism: Eggerthella sp. YY7918
40 reactions and 28 genes.
The model file names no subsystems; reactions are grouped by the subsystem or pathway that their identifiers have in BiGG, VMH, KEGG or MetaCyc, so a group may be only a fragment of its pathway.

1. inosine:phosphate alpha-D-ribosyltransferase, EC 2.4.2.1, 2.4.2.15
   Phosphate + Inosine ⇌ HYXN + Ribose 1-phosphate  (cytosol)
   Genes: EGYY_RS08420
   KEGG R01863

2. IMP:diphosphate phospho-D-ribosyltransferase, EC 2.4.2.8
   PRPP + HYXN → PPi + H+ + IMP  (cytosol)
   Genes: EGYY_RS01205
   KEGG R01132

3. IMP:L-aspartate ligase (GDP-forming), EC 6.3.4.4
   GTP + L-Aspartate + IMP → Phosphate + GDP + 2 H+ + Adenylosuccinate  (cytosol)
   Genes: EGYY_RS00425
   KEGG R01135

4. N6-(1,2-dicarboxyethyl)AMP AMP-lyase (fumarate-forming), EC 4.3.2.2
   Adenylosuccinate ⇌ AMP + Fumarate  (cytosol)
   Genes: EGYY_RS01570
   KEGG R01083

5. 1-(5'-Phosphoribosyl)-5-amino-4-(N-succinocarboxamide)-imidazole AMP-lyase, EC 4.3.2.2
   SAICAR ⇌ H+ + Fumarate + AICAR  (cytosol)
   Genes: EGYY_RS01570
   KEGG R04559

6. 10-Formyltetrahydrofolate:5'-phosphoribosyl-5-amino-4-imidazolecarboxamide formyltransferase, EC 2.1.2.3
   10-Formyltetrahydrofolate + AICAR ⇌ Tetrahydrofolate + FAICAR  (cytosol)
   Genes: EGYY_RS03260
   KEGG R04560

7. 10-Formyltetrahydrofolate:5'-phosphoribosylglycinamide formyltransferase, EC 2.1.2.2
   10-Formyltetrahydrofolate + GAR ⇌ H+ + Tetrahydrofolate + N-Formyl-GAR  (cytosol)
   Genes: EGYY_RS03245
   KEGG R04325

8. 5'-Phosphoribosylformylglycinamide:L-glutamine amido-ligase (ADP-forming), EC 6.3.5.3
   H2O + ATP + L-Glutamine + N-Formyl-GAR → ADP + Phosphate + L-Glutamate + H+ + 5'-Phosphoribosylformylglycinamidine  (cytosol)
   Genes: EGYY_RS01625
   KEGG R04463

9. 2-(Formamido)-N1-(5-phosphoribosyl)acetamidine cyclo-ligase (ADP-forming), EC 6.3.3.1
   ATP + 5'-Phosphoribosylformylglycinamidine ⇌ ADP + Phosphate + H+ + AIR  (cytosol)
   Genes: EGYY_RS03240
   KEGG R04208

10. IMP 1,2-hydrolase (decyclizing), EC 2.1.2.3, 3.5.4.10
   H2O + IMP ⇌ FAICAR  (cytosol)
   Genes: EGYY_RS03260
   KEGG R01127

11. IMP:NAD+ oxidoreductase, EC 1.1.1.205
   H2O + NAD + IMP ⇌ NADH + H+ + XMP  (cytosol)
   Genes: EGYY_RS10475
   KEGG R01130

12. Xanthosine-5'-phosphate:L-glutamine amido-ligase (AMP-forming), EC 6.3.5.2
   H2O + ATP + L-Glutamine + XMP → PPi + AMP + L-Glutamate + 3 H+ + GMP  (cytosol)
   Genes: EGYY_RS11210
   KEGG R01231

13. ATP:GMP phosphotransferase, EC 2.7.4.8
   ATP + H+ + GMP ⇌ ADP + GDP  (cytosol)
   Genes: EGYY_RS06600
   KEGG R00332

14. Deoxyinosine:orthophosphate ribosyltransferase, EC 2.4.2.1, 2.4.2.4
   Phosphate + Deoxyinosine ⇌ HYXN + deoxyribose-1-phosphate  (cytosol)
   Genes: EGYY_RS08420
   KEGG R02748

15. Deoxyadenosine:orthophosphate ribosyltransferase, EC 2.4.2.1
   Phosphate + Deoxyadenosine ⇌ Adenine + deoxyribose-1-phosphate  (cytosol)
   Genes: EGYY_RS08420
   KEGG R02557

16. Adenine aminohydrolase, EC 3.5.4.2
   H2O + H+ + Adenine → NH3 + HYXN  (cytosol)
   Genes: EGYY_RS08825
   KEGG R01244

17. Adenosine:phosphate alpha-D-ribosyltransferase, EC 2.4.2.1
   Phosphate + Adenosine ⇌ Adenine + Ribose 1-phosphate  (cytosol)
   Genes: EGYY_RS08420
   KEGG R01561

18. guanosine:phosphate alpha-D-ribosyltransferase, EC 2.4.2.1, 2.4.2.15
   Phosphate + Guanosine ⇌ Guanine + Ribose 1-phosphate  (cytosol)
   Genes: EGYY_RS08420
   KEGG R02147

19. GMP:diphosphate 5-phospho-alpha-D-ribosyltransferase, EC 2.4.2.22, 2.4.2.7, 2.4.2.8
   PRPP + Guanine → PPi + H+ + GMP  (cytosol)
   Genes: EGYY_RS01205
   KEGG R01229

20. Deoxyguanosine:orthophosphate ribosyltransferase, EC 2.4.2.1, 2.4.2.4
   Phosphate + Deoxyguanosine ⇌ Guanine + deoxyribose-1-phosphate  (cytosol)
   Genes: EGYY_RS08420
   KEGG R01969

21. Xanthosine:orthophosphate ribosyltransferase, EC 2.4.2.-, 2.4.2.1
   Phosphate + Xanthosine ⇌ XAN + Ribose 1-phosphate  (cytosol)
   Genes: EGYY_RS08420
   KEGG R02297

22. XMP:pyrophosphate phosphoribosyltransferase, EC 2.4.2.22, 2.4.2.8
   PRPP + XAN → PPi + H+ + XMP  (cytosol)
   Genes: EGYY_RS01205 or EGYY_RS11810
   KEGG R02142

23. ATP:AMP phosphotransferase, EC 2.7.4.3
   ATP + AMP + H+ ⇌ 2 ADP  (cytosol)
   Genes: EGYY_RS10940
   KEGG R00127

24. 1-(5-Phospho-D-ribosyl)-5-amino-4-imidazolecarboxylate carboxy-lyase, EC 4.1.1.21
   H+ + 5'-Phosphoribosyl-4-carboxy-5-aminoimidazole → CO2 + AIR  (cytosol)
   Genes: EGYY_RS00525 or EGYY_RS00525
   KEGG R04209

25. 2'-Deoxyguanosine 5'-triphosphate:oxydized-thioredoxin 2'-oxidoreductase, EC 1.17.4.2
   GTP + trdrd → H2O + dGTP + trdox  (cytosol)
   Genes: EGYY_RS12360 and EGYY_RS11910 and EGYY_RS01895
   KEGG R02020

26. dGTP triphosphohydrolase, EC 3.1.5.1
   H2O + dGTP ⇌ Deoxyguanosine + Triphosphate  (cytosol)
   Genes: EGYY_RS05955 and EGYY_RS07690
   KEGG R01856

27. ATP:dGDP phosphotransferase, EC 2.7.4.6
   ATP + dGDP ⇌ ADP + dGTP  (cytosol)
   Genes: EGYY_RS05430
   KEGG R01857

28. rxn04457
   5-Hydroxy-2-oxo-4-ureido-2,5-dihydro-1H-imidazole-5-carboxylate → CO2 + (R)-Allantoin  (cytosol)
   KEGG R06605

29. 5-phosphoribosylamine:diphosphate phospho-alpha-D-ribosyltransferase (glutamate-amidating), EC 2.4.2.14
   H2O + L-Glutamine + PRPP → PPi + L-Glutamate + H+ + 5-Phosphoribosylamine  (cytosol)
   Genes: EGYY_RS02355
   KEGG R01072

30. 5-Phospho-D-ribosylamine:glycine ligase (ADP-forming), EC 6.3.4.13
   ATP + Glycine + 5-Phosphoribosylamine → ADP + Phosphate + H+ + GAR  (cytosol)
   Genes: EGYY_RS00430
   KEGG R04144

31. ATP:GDP phosphotransferase, EC 2.7.4.6
   ATP + GDP ⇌ ADP + GTP  (cytosol)
   Genes: EGYY_RS05430
   KEGG R00330

32. ATP:(d)GMP phosphotransferase, EC 2.7.4.12, 2.7.4.8
   ATP + H+ + dGMP ⇌ ADP + dGDP  (cytosol)
   Genes: EGYY_RS06600
   KEGG R02090

33. 1-(5-Phosphoribosyl)-5-amino-4-carboxyimidazole:L-aspartate ligase (ADP-forming), EC 6.3.2.6
   ATP + L-Aspartate + 5'-Phosphoribosyl-4-carboxy-5-aminoimidazole → ADP + Phosphate + H+ + SAICAR  (cytosol)
   Genes: EGYY_RS01615
   KEGG R04591

34. ATP:IDP phosphotransferase, EC 2.7.4.6
   ATP + IDP ⇌ ADP + ITP  (cytosol)
   Genes: EGYY_RS05430
   KEGG R00722

35. ATP:GTP 3'-diphosphotransferase, EC 2.7.6.5
   ATP + GTP ⇌ AMP + 2 H+ + Guanosine 5'-triphosphate,3'-diphosphate  (cytosol)
   Genes: EGYY_RS11440
   KEGG R00429

36. ATP:dAMP phosphotransferase, EC 2.7.4.11, 2.7.4.3
   ATP + H+ + dAMP ⇌ ADP + dADP  (cytosol)
   Genes: EGYY_RS10940
   KEGG R01547

37. ATP:dADP phosphotransferase, EC 2.7.4.6
   ATP + dADP ⇌ ADP + dATP  (cytosol)
   Genes: EGYY_RS05430
   KEGG R01137

38. ATP:carbamate phosphotransferase, EC 2.7.2.2
   ATP + CO2 + NH3 ⇌ ADP + 2 H+ + Carbamoylphosphate  (cytosol)
   Genes: EGYY_RS03710 and EGYY_RS08090 and EGYY_RS08680
   KEGG R00150

39. 2'-Deoxyadenosine 5'-triphosphate:oxydized-thioredoxin 2'-oxidoreductase, EC 1.17.4.2
   ATP + trdrd → H2O + dATP + trdox  (cytosol)
   Genes: EGYY_RS12360 and EGYY_RS11910 and EGYY_RS01895
   KEGG R02014

40. ATP:adenosine 5'-phosphotransferase, EC 2.7.1.20, 2.7.1.74
   ATP + Adenosine → ADP + AMP + H+  (cytosol)
   KEGG R00185

Genes: EGYY_RS01205, EGYY_RS08420, EGYY_RS01570, EGYY_RS10940, EGYY_RS08825, EGYY_RS00525, EGYY_RS11210, EGYY_RS12360, EGYY_RS11910, EGYY_RS01895, EGYY_RS02355, EGYY_RS05430, EGYY_RS00425, EGYY_RS05955, EGYY_RS07690, EGYY_RS06600, EGYY_RS01615, EGYY_RS11810, EGYY_RS03260, EGYY_RS00430, EGYY_RS11440, EGYY_RS03240, EGYY_RS10475, EGYY_RS01625, EGYY_RS03710, EGYY_RS08090, EGYY_RS08680, EGYY_RS03245